Exchange and demand reactions in Peptoniphilus duerdenii ATCC BAA-1640
Subsystem of 862517.3 (emmamglass/ProbioticsAndWomensHealth), a genome-scale metabolic model of Peptoniphilus duerdenii ATCC BAA-1640. It holds 50 reactions.

Boundary reactions, extracellular, both ways: L-Histidine; L-Tyrosine; L-Phenylalanine; Citrulline; Riboflavin; L-Threonine; Co2+; Adenosine; K+; L-Methionine; L-Leucine; Mg; Deoxycytidine; Pyridoxol; Nicotinamide; L-Tryptophan; Mn2+; Ca2+; methanesulfonate; PAN; Na+; L-Valine; Oxaloacetate; Thyminose; L-Cysteine; Thiamin; Inosine; Nitrite; L-Proline; BIOT; Sulfate; Phosphate; Folate; Nitrate; Fe2+; Cl-; H+; H2O; L-Alanine; L-Arginine; L-Asparagine; L-Aspartate; L-Glutamine; L-Glutamate; Glycine; L-Isoleucine; L-Lysine; L-Serine; D-Glucose.

Boundary reactions, cytosol, leaves the system: Biomass.